Naphthalene degradation - Clostridium tetani E88
KEGG pathway ctc00626
Organism: Clostridium tetani E88 (Prokaryotes > Bacteria > Clostridia > Clostridium)
The steps and any description are KEGG's general ones. This genome's genes are matched to them by orthology.
Class: Metabolism > Xenobiotics biodegradation and metabolism

Reactions:
* 1-Hydroxymethylnaphthalene => 1-Naphthaldehyde. 1-Hydroxymethylnaphthalene + NAD+ <=> 1-Naphthaldehyde + NADH + H+ (R06917, EC 1.1.1.1). Catalysed by acetaldehyde dehydrogenase / alcohol dehydrogenase: CTC_01366.
* (2-Naphthyl)methanol => 2-Naphthaldehyde. (2-Naphthyl)methanol + NAD+ <=> 2-Naphthaldehyde + NADH + H+ (R06927, EC 1.1.1.1). Catalysed by acetaldehyde dehydrogenase / alcohol dehydrogenase: CTC_01366.
